# Peptidoglycan biosynthesis - Rhodococcus sp. B7740
KEGG pathway rhb00550
Organism: Rhodococcus sp. B7740 (Prokaryotes > Bacteria > Actinomycetota > Rhodococcus)
Derived from the reference map by orthology, which does not show that the pathway is active here.
Class: Metabolism > Glycan biosynthesis and metabolism

[Reactions]
UDP-N-acetyl-alpha-D-glucosamine => UDP-N-acetyl-3-(1-carboxyvinyl)-D-glucosamine. Phosphoenolpyruvate + UDP-N-acetyl-alpha-D-glucosamine <=> UDP-N-acetyl-3-(1-carboxyvinyl)-D-glucosamine + Orthophosphate (R00660, EC 2.5.1.7). Catalysed by UDP-N-acetylglucosamine 1-carboxyvinyltransferase: NY08_266.
UDP-N-acetyl-3-(1-carboxyvinyl)-D-glucosamine => UDP-N-acetylmuramate. UDP-N-acetylmuramate + NAD+ <=> UDP-N-acetyl-3-(1-carboxyvinyl)-D-glucosamine + NADH + H+ (R03191, EC 1.3.1.98). Catalysed by UDP-N-acetylmuramate dehydrogenase: NY08_4704.
UDP-N-acetylmuramate => UDP-N-acetylmuramoyl-L-alanine. ATP + UDP-N-acetylmuramate + L-Alanine <=> ADP + Orthophosphate + UDP-N-acetylmuramoyl-L-alanine (R03193, EC 6.3.2.8). Catalysed by UDP-N-acetylmuramate--alanine ligase: NY08_705.
UDP-N-acetylmuramoyl-L-alanine => UDP-N-acetylmuramoyl-L-alanyl-D-glutamate. ATP + UDP-N-acetylmuramoyl-L-alanine + D-Glutamate <=> ADP + Orthophosphate + UDP-N-acetylmuramoyl-L-alanyl-D-glutamate (R02783, EC 6.3.2.9). Catalysed by UDP-N-acetylmuramoylalanine--D-glutamate ligase: NY08_702.
UDP-N-acetylmuramoyl-L-alanyl-gamma-D-glutamyl-L-lysine + D-Alanyl-D-alanine => UDPMurNAc(oyl-L-Ala-D-gamma-Glu-L-Lys-D-Ala-D-Ala). ATP + UDP-N-acetylmuramoyl-L-alanyl-gamma-D-glutamyl-L-lysine + D-Alanyl-D-alanine <=> ADP + Orthophosphate + UDPMurNAc(oyl-L-Ala-D-gamma-Glu-L-Lys-D-Ala-D-Ala) (R04573, EC 6.3.2.10). Catalysed by UDP-N-acetylmuramoyl-tripeptide--D-alanyl-D-alanine ligase: NY08_700.
UDPMurNAc(oyl-L-Ala-D-gamma-Glu-L-Lys-D-Ala-D-Ala) + di-trans,poly-cis-Undecaprenyl phosphate => MurAc(oyl-L-Ala-D-gamma-Glu-L-Lys-D-Ala-D-Ala)-diphospho-undecaprenol. UDPMurNAc(oyl-L-Ala-D-gamma-Glu-L-Lys-D-Ala-D-Ala) + di-trans,poly-cis-Undecaprenyl phosphate <=> UMP + MurAc(oyl-L-Ala-D-gamma-Glu-L-Lys-D-Ala-D-Ala)-diphospho-undecaprenol (R05629, EC 2.7.8.13). Catalysed by phospho-N-acetylmuramoyl-pentapeptide-transferase: NY08_3751, NY08_701.
MurAc(oyl-L-Ala-D-gamma-Glu-L-Lys-D-Ala-D-Ala)-diphospho-undecaprenol => Undecaprenyl-diphospho-N-acetylmuramoyl-(N-acetylglucosamine)-L-alanyl-gamma-D-glutamyl-L-lysyl-D-alanyl-D-alanine. MurAc(oyl-L-Ala-D-gamma-Glu-L-Lys-D-Ala-D-Ala)-diphospho-undecaprenol + UDP-N-acetyl-alpha-D-glucosamine <=> Undecaprenyl-diphospho-N-acetylmuramoyl-(N-acetylglucosamine)-L-alanyl-gamma-D-glutamyl-L-lysyl-D-alanyl-D-alanine + UDP (R05662, EC 2.4.1.227). Catalysed by UDP-N-acetylglucosamine--N-acetylmuramyl-(pentapeptide) pyrophosphoryl-undecaprenol N-acetylglucosamine transferase: NY08_704.
Undecaprenyl-diphospho-N-acetylmuramoyl-(N-acetylglucosamine)-L-alanyl-gamma-D-glutamyl-L-lysyl-D-alanyl-D-alanine => Undecaprenyl-diphospho-N-acetylmuramoyl-(N-acetylglucosamine)-L-alanyl-D-isoglutaminyl-L-lysyl-D-alanyl-D-alanine. ATP + Undecaprenyl-diphospho-N-acetylmuramoyl-(N-acetylglucosamine)-L-alanyl-gamma-D-glutamyl-L-lysyl-D-alanyl-D-alanine + Ammonia <=> ADP + Orthophosphate + Undecaprenyl-diphospho-N-acetylmuramoyl-(N-acetylglucosamine)-L-alanyl-D-isoglutaminyl-L-lysyl-D-alanyl-D-alanine (R05030, EC 6.3.5.13). Catalysed by lipid II isoglutaminyl synthase (glutamine-hydrolysing): NY08_4203; lipid II isoglutaminyl synthase (glutamine-hydrolysing): NY08_4204.
UDP-N-acetylmuramoyl-L-alanyl-D-glutamate => UDP-N-acetylmuramoyl-L-alanyl-gamma-D-glutamyl-meso-2,6-diaminopimelate. ATP + UDP-N-acetylmuramoyl-L-alanyl-D-glutamate + meso-2,6-Diaminoheptanedioate <=> ADP + Orthophosphate + UDP-N-acetylmuramoyl-L-alanyl-gamma-D-glutamyl-meso-2,6-diaminopimelate (R02788, EC 6.3.2.13). Catalysed by UDP-N-acetylmuramoyl-L-alanyl-D-glutamate--2,6-diaminopimelate ligase: NY08_699.
UDP-N-acetylmuramoyl-L-alanyl-gamma-D-glutamyl-meso-2,6-diaminopimelate + D-Alanyl-D-alanine => UDP-N-acetylmuramoyl-L-alanyl-D-glutamyl-6-carboxy-L-lysyl-D-alanyl-D-alanine. ATP + UDP-N-acetylmuramoyl-L-alanyl-gamma-D-glutamyl-meso-2,6-diaminopimelate + D-Alanyl-D-alanine <=> ADP + Orthophosphate + UDP-N-acetylmuramoyl-L-alanyl-D-glutamyl-6-carboxy-L-lysyl-D-alanyl-D-alanine (R04617, EC 6.3.2.10). Catalysed by UDP-N-acetylmuramoyl-tripeptide--D-alanyl-D-alanine ligase: NY08_700.
UDP-N-acetylmuramoyl-L-alanyl-D-glutamyl-6-carboxy-L-lysyl-D-alanyl-D-alanine + di-trans,poly-cis-Undecaprenyl phosphate => Undecaprenyl-diphospho-N-acetylmuramoyl-L-alanyl-D-glutamyl-meso-2,6-diaminopimeloyl-D-alanyl-D-alanine. UDP-N-acetylmuramoyl-L-alanyl-D-glutamyl-6-carboxy-L-lysyl-D-alanyl-D-alanine + di-trans,poly-cis-Undecaprenyl phosphate <=> UMP + Undecaprenyl-diphospho-N-acetylmuramoyl-L-alanyl-D-glutamyl-meso-2,6-diaminopimeloyl-D-alanyl-D-alanine (R05630, EC 2.7.8.13). Catalysed by phospho-N-acetylmuramoyl-pentapeptide-transferase: NY08_3751, NY08_701.
Undecaprenyl-diphospho-N-acetylmuramoyl-L-alanyl-D-glutamyl-meso-2,6-diaminopimeloyl-D-alanyl-D-alanine => Undecaprenyl-diphospho-N-acetylmuramoyl-(N-acetylglucosamine)-L-alanyl-D-glutamyl-meso-2,6-diaminopimeloyl-D-alanyl-D-alanine. Undecaprenyl-diphospho-N-acetylmuramoyl-L-alanyl-D-glutamyl-meso-2,6-diaminopimeloyl-D-alanyl-D-alanine + UDP-N-acetyl-alpha-D-glucosamine <=> Undecaprenyl-diphospho-N-acetylmuramoyl-(N-acetylglucosamine)-L-alanyl-D-glutamyl-meso-2,6-diaminopimeloyl-D-alanyl-D-alanine + UDP (R05032, EC 2.4.1.227). Catalysed by UDP-N-acetylglucosamine--N-acetylmuramyl-(pentapeptide) pyrophosphoryl-undecaprenol N-acetylglucosamine transferase: NY08_704.
UDP-N-acetyl-3-(1-carboxyvinyl)-D-glucosamine => UDP-N-acetylmuramate. UDP-N-acetylmuramate + NADP+ <=> UDP-N-acetyl-3-(1-carboxyvinyl)-D-glucosamine + NADPH + H+ (R03192, EC 1.3.1.98). Catalysed by UDP-N-acetylmuramate dehydrogenase: NY08_4704.
D-Alanine <=> D-Alanyl-D-alanine. ATP + 2 D-Alanine <=> ADP + Orthophosphate + D-Alanyl-D-alanine (R01150, EC 6.3.2.4). Catalysed by D-alanine-D-alanine ligase: NY08_2751, NY08_1484.
trans,trans-Farnesyl diphosphate => di-trans,poly-cis-Undecaprenyl diphosphate. trans,trans-Farnesyl diphosphate + 8 Isopentenyl diphosphate <=> di-trans,poly-cis-Undecaprenyl diphosphate + 8 Diphosphate (R06447, EC 2.5.1.31). Catalysed by undecaprenyl diphosphate synthase: NY08_476.
di-trans,poly-cis-Undecaprenyl diphosphate => di-trans,poly-cis-Undecaprenyl phosphate. di-trans,poly-cis-Undecaprenyl diphosphate + H2O <=> di-trans,poly-cis-Undecaprenyl phosphate + Orthophosphate (R05627, EC 3.6.1.27). Catalysed by undecaprenyl-diphosphatase: NY08_1034.

[Other genes on the map]
NY08_698: Cell division protein FtsI [K03587; EC 3.4.16.4]
NY08_3699: Cell division protein FtsI [K05364]
NY08_1786: D-alanyl-D-alanine carboxypeptidase [K07258; EC 3.4.16.4]
NY08_4398: D-alanyl-D-alanine carboxypeptidase [K07259; EC 3.4.16.4, 3.4.21.-]
